Histidine metabolism in Alistipes indistinctus
Subsystem of 626932.0 (lanl/friendlyNets), a genome-scale metabolic model of Alistipes indistinctus. It holds 11 reactions and 9 genes.
The model file names no subsystems; reactions are grouped by the subsystem or pathway that their identifiers have in BiGG, VMH, KEGG or MetaCyc, so a group may be only a fragment of its pathway.

1. 5-Amino-2-oxopentanoate:2-oxoglutarate aminotransferase (rxn02320_c0), EC 2.6.1.9
   L-histidinol-phosphate + 2-Oxoglutarate <=> imidazole acetol-phosphate + L-Glutamate  (cytosol)
   Genes: BCG53313.1

2. 1-(5-phospho-D-ribosyl)-ATP:diphosphate phospho-alpha-D-ribosyl-transferase (rxn00789_c0), EC 2.4.2.17
   ATP + PRPP => Phosphoribosyl-ATP + PPi + H+  (cytosol)
   Genes: BCG53311.1

3. Phosphoribosyl-ATP pyrophosphohydrolase (rxn02834_c0), EC 3.6.1.31
   H2O + Phosphoribosyl-ATP => PPi + 2 H+ + Phosphoribosyl-AMP  (cytosol)
   Genes: BCG53318.1

4. 1-(5-phospho-D-ribosyl)-AMP 1,6-hydrolase (rxn02835_c0), EC 3.5.4.19
   Phosphoribosyl-AMP + H2O <=> phosphoribosylformiminoaicar-phosphate  (cytosol)
   Genes: BCG53318.1

5. N-(5'-Phospho-D-ribosylformimino)-5-amino-1- (5''-phospho-D-ribosyl)-4-imidazolecarboxamide ketol-isomerase (rxn03175_c0), EC 5.3.1.16
   H+ + phosphoribosylformiminoaicar-phosphate <=> phosphoribulosylformimino-AICAR-phosphate  (cytosol)
   Genes: BCG53316.1

6. Imidazole-glycerol-3-phosphate synthase (rxn03135_c0), EC 2.4.2.-, 4.1.3.-, 4.3.2.10
   L-Glutamine + phosphoribulosylformimino-AICAR-phosphate => D-erythro-imidazol-glycerol-phosphate + AICAR + L-Glutamate + 2 H+  (cytosol)
   Genes: BCG53315.1 or BCG53317.1

7. D-erythro-1-(Imidazol-4-yl)glycerol 3-phosphate hydro-lyase (rxn02473_c0), EC 4.2.1.19
   D-erythro-imidazol-glycerol-phosphate => H2O + imidazole acetol-phosphate  (cytosol)
   Genes: BCG53314.1

8. L-Histidinol-phosphate phosphohydrolase (rxn02160_c0), EC 3.1.3.15
   H2O + L-histidinol-phosphate => L-Histidinol + Phosphate  (cytosol)
   Genes: BCG53314.1

9. L-Histidinol:NAD+ oxidoreductase (rxn02159_c0), EC 1.1.1.23
   NAD + L-Histidinol <=> L-Histidinal + NADH + H+  (cytosol)
   Genes: BCG53312.1

10. L-Histidinal:NAD+ oxidoreductase (rxn00863_c0), EC 1.1.1.23
   H2O + NAD + L-Histidinal => L-Histidine + NADH + 2 H+  (cytosol)
   Genes: BCG53312.1

11. Imidazole acetaldehyde:NAD+ oxidoreductase (rxn02853_c0), EC 1.2.1.3
   Imidazole acetaldehyde + H2O + NAD => 4-Imidazoleacetate + NADH + 2 H+  (cytosol)
   Genes: BCG55056.1

Genes: BCG53313.1, BCG53311.1, BCG53314.1, BCG53312.1, BCG53318.1, BCG53316.1, BCG53315.1, BCG53317.1, BCG55056.1